Ubiquinone and other terpenoid-quinone biosynthesis in an organism or community that the file does not name
Subsystem of MEint885 (joshamilton/Hamilton_acI_2017), a genome-scale metabolic model of an organism or community that the file does not name. It holds 4 reactions and 4 genes.
The model file names no subsystems; reactions are grouped by the subsystem or pathway that their identifiers have in BiGG, VMH, KEGG or MetaCyc, so a group may be only a fragment of its pathway.

- L-Tyrosine <-> p-hydroxyphenylpyruvate in the cytosol. L-Tyrosine:2-oxoglutarate aminotransferase (EC 2.6.1.1, 2.6.1.5, 2.6.1.57), encoded by MEint885_CDS_890 and unknown gene.
- SHCHC -> Succinylbenzoate in the cytosol. O-succinylbenzoate-CoA synthase (EC 4.2.1.113), encoded by MEint885_CDS_1002.
- Succinylbenzoate -> Succinylbenzoyl-CoA in the cytosol. O-Succinylbenzoate:CoA ligase (AMP-forming) (EC 6.2.1.26), encoded by MEint885_CDS_1000.
- Succinylbenzoyl-CoA -> 1,4-Dihydroxy-2-naphthoyl-CoA in the cytosol. rxn05024 (EC 4.1.3.36), encoded by MEint885_CDS_1001.

Genes: MEint885_CDS_890, MEint885_CDS_1001, MEint885_CDS_1000, MEint885_CDS_1002